Cardiolipin Biosynthesis CL(i-14:0/i-16:0/i-15:0/i-13:0) (SMP0063124, PW064083)

Organism: Homo sapiens
Category: Disease

Summary
Cardiolipin (CL) is an important component of the inner mitochondrial membrane where it constitutes about 20% of the total lipid composition. It is essential for the optimal function of numerous enzymes that are involved in mitochondrial energy metabolism. (Wikipedia) Cardiolipin biosynthesis occurs mainly in the mitochondria, but there also exists an alternative synthesis route for CDP-diacylglycerol that takes place in the endoplasmic reticulum. This second route may supplement this pathway. All membrane-localized enzymes are coloured dark green in the image. First, dihydroxyacetone phosphate (or glycerone phosphate) from glycolysis is used by the cytosolic enzyme glycerol-3-phosphate dehydrogenase [NAD(+)] to synthesize sn-glycerol 3-phosphate. Second, the mitochondrial outer membrane enzyme glycerol-3-phosphate acyltransferase esterifies an acyl-group to the sn-1 position of sn-glycerol 3-phosphate to form 1-acyl-sn-glycerol 3-phosphate (lysophosphatidic acid or LPA). Third, the enzyme 1-acyl-sn-glycerol-3-phosphate acyltransferase converts LPA into phosphatidic acid (PA or 1,2-diacyl-sn-glycerol 3-phosphate) by esterifying an acyl-group to the sn-2 position of the glycerol backbone. PA is then transferred to the inner mitochondrial membrane to continue cardiolipin synthesis. Fourth, magnesium-dependent phosphatidate cytidylyltransferase catalyzes the conversion of PA into CDP-diacylglycerol. Fifth, CDP-diacylglycerol--glycerol-3-phosphate 3-phosphatidyltransferase synthesizes phosphatidylglycerophosphate (PGP). Sixth, phosphatidylglycerophosphatase and protein-tyrosine phosphatase dephosphorylates PGP to form phosphatidylglycerol (PG). Last, cardiolipin synthase catalyzes the synthesis of cardiolipin by transferring a phosphatidyl group from a second CDP-diacylglycerol to PG. It requires a divalent metal cation cofactor. Newly synthesized cardiolipins undergo remodeling, a process carried out by the enzyme tafazzin. A mutated tafazzin gene disrupts this post-synthetic remodeling and causes Barth syndrome (BTHS), an X-linked human disease (PMID: 16973164). BTHS patients seem to lack acyl specificity and consequently, many potential cardiolipin species can exist (PMID: 16226238).

Reactions and transport
1. NADH + Dihydroxyacetone phosphate + Hydrogen Ion => NAD + Glycerol 3-phosphate; catalyst: Glycerol-3-phosphate dehydrogenase [NAD(+)], cytoplasmic (GPD1)
2. Isotetradecanoyl-CoA + Glycerol 3-phosphate => Coenzyme A + LPA(i-14:0/0:0); catalyst: Glycerol-3-phosphate acyltransferase 1, mitochondrial (GPAM)
3. LPA(i-14:0/0:0) + Isohexadecanoyl-CoA => Coenzyme A + PA(i-14:0/i-16:0); catalyst: 1-acyl-sn-glycerol-3-phosphate acyltransferase epsilon (AGPAT5)
4. Cytidine triphosphate + PA(i-14:0/i-16:0) => CDP-DG(i-14:0/i-16:0) + Pyrophosphate; catalyst: Phosphatidate cytidylyltransferase 2 (CDS2); EC 2.7.7.41
5. CDP-DG(i-14:0/i-16:0) + Glycerol 3-phosphate => Cytidine monophosphate + PGP(i-14:0/i-16:0); catalyst: CDP-diacylglycerol--glycerol-3-phosphate 3-phosphatidyltransferase, mitochondrial (PGS1); EC 2.7.8.5
6. Water + PGP(i-14:0/i-16:0) => PG(i-14:0/i-16:0) + Phosphate; catalyst: Phosphatidylglycerophosphatase and protein-tyrosine phosphatase 1 (PTPMT1)
7. PG(i-14:0/i-16:0) + CDP-DG(i-15:0/i-13:0) => Cytidine monophosphate + CL(i-14:0/i-16:0/i-15:0/i-13:0); catalyst: Cardiolipin synthase (CRLS1)

Linked pathways
Glycolysis via Dihydroxyacetone phosphate

Proteins
Phosphatidate cytidylyltransferase 2 (CDS2, O95674); Cardiolipin synthase (CRLS1, Q9UJA2); CDP-diacylglycerol--glycerol-3-phosphate 3-phosphatidyltransferase, mitochondrial (PGS1, Q32NB8); Glycerol-3-phosphate acyltransferase 1, mitochondrial (GPAM, Q9HCL2); Glycerol-3-phosphate dehydrogenase [NAD(+)], cytoplasmic (GPD1, P21695); Phosphatidylglycerophosphatase and protein-tyrosine phosphatase 1 (PTPMT1, Q8WUK0); 1-acyl-sn-glycerol-3-phosphate acyltransferase epsilon (AGPAT5, Q9NUQ2)

Metabolites
CDP-DG(i-14:0/i-16:0); CDP-DG(i-15:0/i-13:0); CL(i-14:0/i-16:0/i-15:0/i-13:0); Coenzyme A; Cytidine monophosphate; Cytidine triphosphate; Dihydroxyacetone phosphate; Glycerol 3-phosphate; Hydrogen Ion; Isohexadecanoyl-CoA; Isotetradecanoyl-CoA; LPA(i-14:0/0:0); NAD; NADH; PA(i-14:0/i-16:0); PG(i-14:0/i-16:0); PGP(i-14:0/i-16:0); Phosphate; Pyrophosphate; Water

References
PMID 16678169, PMID 21173190, PMID 22409430, PMID 18238778, PMID 16460752, PMID 24549054, PMID 7772607, PMID 14702039, PMID 17974005